Pentose phosphate pathway in Salmonella enterica subsp enterica serovar Enteritidis str 607307 6
Subsystem of AGORA2 Salmonella enterica subsp enterica serovar Enteritidis str 607307 6, a genome-scale metabolic model of Salmonella enterica subsp enterica serovar Enteritidis str 607307 6, version 2.01. It holds 28 reactions and 30 genes.

reaction | equation | compartment | EC | gene rule | PMID
5DGLCNR: 5-dehydro-D-gluconate reductase | 5-Dehydro-D-gluconate + H+ + NADPH <=> D-gluconate + NADP+ | cytosol | 1.1.1.69 | SEEE3076_RS38130 or SEEE3076_RS35130 | -
GNK: gluconokinase | ATP + D-gluconate => 6-Phospho-D-gluconate + ADP + H+ | cytosol | 2.7.1.12 | SEEE3076_RS33585 or SEEE3076_RS38120 | -
EDD: 6-phosphogluconate dehydratase | 6-Phospho-D-gluconate => 2-Dehydro-3-deoxy-D-gluconate 6-phosphate + H2O | cytosol | 4.2.1.12 | 891413.3.3614_2.peg | -
EDA: 2-dehydro-3-deoxy-phosphogluconate aldolase | 2-Dehydro-3-deoxy-D-gluconate 6-phosphate => Glyceraldehyde 3-phosphate + Pyruvate | cytosol | 4.1.2.14 | - | -
TALA: Transaldolase | Glyceraldehyde 3-phosphate + Sedoheptulose 7-phosphate <=> D-Erythrose 4-phosphate + D-Fructose 6-phosphate | cytosol | 2.2.1.2 | 891413.3.1166_41.peg or 891413.3.435_41.peg | -
FBA3: Sedoheptulose 1,7-bisphosphate D-glyceraldehyde-3-phosphate-lyase | Sedoheptulose 1,7-bisphosphate <=> Dihydroxyacetone phosphate + D-Erythrose 4-phosphate | cytosol | 4.1.2.13 | SEEE3076_RS45180 or SEEE3076_RS28185 | -
TKT2: Transketolase | D-Erythrose 4-phosphate + D-xylulose 5-phosphate(2-) <=> D-Fructose 6-phosphate + Glyceraldehyde 3-phosphate | cytosol | 2.2.1.1 | 891413.3.1026_43.peg or 891413.3.1027_44.peg or 891413.3.1167_42.peg or 891413.3.4504_42.peg | -
TKT1: Transketolase | alpha-D-Ribose 5-phosphate + D-xylulose 5-phosphate(2-) <=> Glyceraldehyde 3-phosphate + Sedoheptulose 7-phosphate | cytosol | 2.2.1.1 | 891413.3.1026_43.peg or 891413.3.1027_44.peg or 891413.3.1167_42.peg or 891413.3.4504_42.peg | -
PFK_3: ATPSedoheptulose 7-phosphate 1-phosphotransferase | ATP + Sedoheptulose 7-phosphate => ADP + H+ + Sedoheptulose 1,7-bisphosphate | cytosol | 2.7.1.11 | SEEE3076_RS32680 | -
GND: Phosphogluconate Dehydrogenase | 6-Phospho-D-gluconate + NADP+ => CO2 + NADPH + D-ribulose 5-phosphate(2-) | cytosol | 1.1.1.351, 1.1.1.44 | 891413.3.767_18.peg | -
RPE: Ribulose 5-Phosphate 3-Epimerase | D-ribulose 5-phosphate(2-) <=> D-xylulose 5-phosphate(2-) | cytosol | 5.1.3.1 | SEEE3076_RS33300 or SEEE3076_RS32600 | -
RPI: Ribose-5-Phosphate Isomerase | alpha-D-Ribose 5-phosphate <=> D-ribulose 5-phosphate(2-) | cytosol | 5.3.1.6 | SEEE3076_RS45205 | -
DRBK: Deoxyribokinase | ATP + 2-deoxy-D-ribose => 2-deoxy-D-ribose 5-phosphate(2-) + ADP + H+ | cytosol | 2.7.1.15 | SEEE3076_RS37725 or SEEE3076_RS42345 | -
DRPA: Deoxyribose-Phosphate Aldolase | 2-deoxy-D-ribose 5-phosphate(2-) => Acetaldehyde + Glyceraldehyde 3-phosphate | cytosol | 4.1.2.4 | - | -
r0570: 2-Deoxy-D-Ribose 1-Phosphate 1, 5-Phosphomutase Ec:5.4.2.7 | 2-Deoxy-D-ribose 1-phosphate <=> 2-deoxy-D-ribose 5-phosphate(2-) | cytosol | 5.4.2.7 | SEEE3076_RS26495 | -
G6PDH2: glucose 6-phosphate dehydrogenase | D-Glucose 6-phosphate + NADP+ => 6-phospho-D-glucono-1,5-lactone + H+ + NADPH | cytosol | - | SEEE3076_RS40985 | -
PGL: 6-Phosphogluconolactonase | 6-phospho-D-glucono-1,5-lactone + H2O => 6-Phospho-D-gluconate + H+ | cytosol | 3.1.1.31 | 891413.3.3427_32.peg | -
GLCDepp: Glucose dehydrogenase (ubiquinone-8 as acceptor), periplasmatic | D-glucose [periplasm] + H2O [periplasm] + Ubiquinone-8 [cytosol] => D-gluconate [periplasm] + H+ [periplasm] + Ubiquinol-8 [cytosol] | several | - | - | -
GNOXmq: beta-D-Glucose:quinone 1-oxoreductase (menaquinone) | beta D-glucose + Menaquinone 8 <=> Gluconolactone + Menaquinol 8 | cytosol | - | 891413.3.245_17.peg or 891413.3.3339_17.peg | -
GNOXuqi: beta-D-Glucose:quinone 1-oxoreductase (ubiquinone), irreversible | beta D-glucose + Ubiquinone-8 => Gluconolactone + Ubiquinol-8 | cytosol | - | 891413.3.245_17.peg or 891413.3.3339_17.peg | -
IDOND: L-idonate 5-dehydrogenase | 5-Dehydro-D-gluconate + H+ + NADH <=> L-Idonate + NAD+ | cytosol | 1.1.1.264 | SEEE3076_RS38125 or SEEE3076_RS35120 | -
IDOND2: L-indonate 5-dehydrogenase (NADP) | 5-Dehydro-D-gluconate + H+ + NADPH => L-Idonate + NADP+ | cytosol | 1.1.1.264 | SEEE3076_RS38125 or SEEE3076_RS35120 | -
PPM: Phosphopentomutase | alpha-D-Ribose 1-phosphate <=> alpha-D-Ribose 5-phosphate | cytosol | 5.4.2.-, 5.4.2.2, 5.4.2.7 | SEEE3076_RS26495 | -
PRPPS: Phosphoribosylpyrophosphate Synthetase | ATP + alpha-D-Ribose 5-phosphate <=> AMP + H+ + 5-Phospho-alpha-D-ribose 1-diphosphate | cytosol | 2.7.6.1 | SEEE3076_RS40360 | -
RBK: Ribokinase | ATP + D-ribose => ADP + H+ + alpha-D-Ribose 5-phosphate | cytosol | 2.7.1.15 | SEEE3076_RS42345 or SEEE3076_RS37725 | -
RBK_D: D-Ribulokinase | ATP + D-ribulose => ADP + H+ + D-ribulose 5-phosphate(2-) | cytosol | 2.7.1.47 | SEEE3076_RS25790 | -
RBK_L1: L-ribulokinase (L-ribulose) | ATP + L-Ribulose => ADP + H+ + L-Ribulose 5-phosphate | cytosol | 2.7.1.16 | SEEE3076_RS25790 | -
XYLK: Xylulokinase | ATP + D-xylulose => ADP + H+ + D-xylulose 5-phosphate(2-) | cytosol | 2.7.1.17 | SEEE3076_RS34185 | -